One subsystem of 978_or_mb1_mdr_rdr_dp_mb2_lib_bz_fix (JorgeAEP/JorgeEspejel_MasterThesis), a genome-scale metabolic model of an organism or community that the file does not name: 4 reactions and 3 genes.
The model file names no subsystems; reactions are grouped by the subsystem or pathway that their identifiers have in BiGG, VMH, KEGG or MetaCyc, so a group may be only a fragment of its pathway.

1. Benzoylsuccinyl-CoA thiolase
   CoA + 4 H+ + O-Succinylbenzoyl-CoA ⇌ Benzoyl-CoA + Succinyl-CoA  (cytosol)
   Genes: JMOCGI_03875

2. Succinyl:benzoate CoA transferase
   Benzoate + 4 H+ + Succinyl-CoA ⇌ Benzoyl-CoA + Succinate  (cytosol)
   Genes: JMOCGI_00933

3. Benzaldehyde dehydrogenase, EC 1.2.1.28, 1.2.1.29
   Benzaldehyde + H2O + NAD+ ⇌ Benzoate + 2 H+ + NADH  (cytosol)
   Genes: JMOCGI_01125

4. 4-hydroxybenzaldehyde dehydrogenase, EC 1.2.1.28, 1.2.1.64
   4-Hydroxybenzaldehyde + H2O + NAD+ ⇌ 4-Hydroxybenzoate + 2 H+ + NADH  (cytosol)
   Genes: JMOCGI_01125

Subsystem: Aromatic Compound degradation